EMBL GEMs Mycoplasma canadense HAZ360 1: Methionine Metabolism
Organism: Mycoplasma canadense HAZ360 1
6 reactions and 2 genes.
The model file names no subsystems; reactions are grouped by the subsystem or pathway that their identifiers have in BiGG, VMH, KEGG or MetaCyc, so a group may be only a fragment of its pathway.

- S-Adenosyl-L-methionine + Cytosine ⇌ S-Adenosyl-L-homocysteine + H+ + 5-Methylcytosine in the cytosol. Cytosine 5 methyltransferase (EC 2.1.1.37), no gene assigned.
- ATP + H2O + L-Methionine → S-Adenosyl-L-methionine + Phosphate + Diphosphate in the cytosol. Methionine adenosyltransferase (EC 2.5.1.6), encoded by WP_045434040.1.
- Hydrogen peroxide + L-Methionine → H2O + L-Methionine Sulfoxide in the cytosol. Methionine oxidation (spontaneous), spontaneous (no gene).
- L-Methionine Sulfoxide + Reduced thioredoxin → H2O + L-Methionine + Oxidized thioredoxin in the cytosol. L-methionine-S-oxide reductase (EC 1.8.4.14), encoded by WP_045434212.1.
- Hydrogen peroxide + L-Methionine → H2O + L-methionine-R-sulfoxide in the cytosol. Methionine oxidation 2 (spontaneous), spontaneous (no gene).
- L-methionine-R-sulfoxide + Reduced thioredoxin → H2O + L-Methionine + Oxidized thioredoxin in the cytosol. L-methionine-R-sulfoxide reductase (EC 1.8.4.14), encoded by WP_045434212.1.

Genes: WP_045434040.1, WP_045434212.1